Reactions with no subsystem in Shigella dysenteriae 155 74
Subsystem of AGORA2 Shigella dysenteriae 155 74, a genome-scale metabolic model of Shigella dysenteriae 155 74, version 2.01. It holds 37 reactions and 12 genes.

- ADP [cytosol] + 4 proton [periplasm] + hydrogenphosphate [cytosol] -> ATP [cytosol] + Water [cytosol] + 3 proton [cytosol]. ATP synthase (four protons for one ATP), periplasmatic, no gene assigned.
- 2 proton [cytosol] + 0.5 O2 [cytosol] + Ubiquinol-8 [cytosol] -> Water [cytosol] + 2 proton [periplasm] + Ubiquinone-8 [cytosol]. cytochrome oxidase bd (ubiquinol-8: 2 protons), periplasmatic, no gene assigned.
- Formate [cytosol] + 3 proton [cytosol] + Ubiquinone-8 [cytosol] -> Carbon dioxide [cytosol] + 2 proton [periplasm] + Ubiquinol-8 [cytosol]. formate dehydrogenase (quinone-8: 2 protons), periplasmatic, no gene assigned.
- Reduced FMN + Isethionic acid + O2 -> FMN + glycolaldehyde + Water + proton + Sulfite in the cytosol. FMNH2-dependent monooxygenase (EC 1.14.14.5), encoded by SD15574_RS16810.
- Reduced FMN + methanesulfonate + O2 -> formaldehyde + FMN + Water + proton + Sulfite in the cytosol. FMNH2-dependent monooxygenase (methanesulfonate) (EC 1.14.14.34, 1.14.14.5, 1.14.14.), encoded by SD15574_RS16810.
- ethanesulfonate + Reduced FMN + O2 -> Acetaldehyde + FMN + Water + proton + Sulfite in the cytosol. FMNH2-dependent monooxygenase (ethanesulfonate), encoded by SD15574_RS16810.
- butanesulfonate + Reduced FMN + O2 -> Butanal + FMN + Water + proton + Sulfite in the cytosol. FMNH2-dependent monooxygenase (butanesulfonate) (EC 1.14.14.5), encoded by SD15574_RS16810.
- Reduced FMN + hexanesulfonate + O2 -> FMN + Water + proton + hexanal + Sulfite in the cytosol. FMN-dependent monooxygenase (hexanesulfonate), encoded by SD15574_RS16810.
- Reduced FMN + O2 + sulfoacetate -> FMN + glyoxylate + Water + proton + Sulfite in the cytosol. FMNH2-dependent monooxygenase (sulfoacetate), encoded by SD15574_RS16810.
- Reduced ferredoxin + Nicotinamide adenine dinucleotide phosphate -> Oxidized ferredoxin + proton + Nicotinamide adenine dinucleotide phosphate - reduced in the cytosol. frdo (EC 1.18.1.2), encoded by SD15574_RS03865.
- Hydrogen [cytosol] + 2 proton [cytosol] + Ubiquinone-8 [cytosol] -> 2 proton [periplasm] + Ubiquinol-8 [cytosol]. hydrogenase (ubiquinone-8: 2 protons), periplasmatic, no gene assigned.
- proton + Nicotinamide adenine dinucleotide - reduced + Ubiquinone-8 -> Nicotinamide adenine dinucleotide + Ubiquinol-8 in the cytosol. NADH dehydrogenase (ubiquinone-8 ) (EC 1.6.5.3), encoded by SD15574_RS13880.
- 4.5 proton [cytosol] + Nicotinamide adenine dinucleotide - reduced [cytosol] + Ubiquinone-8 [cytosol] -> 3.5 proton [periplasm] + Nicotinamide adenine dinucleotide [cytosol] + Ubiquinol-8 [cytosol]. NADH dehydrogenase (ubiquinone-8 & 3.5 protons), periplasmatic, no gene assigned.
- 2 proton [cytosol] + Nitrate [cytosol] + Ubiquinol-8 [cytosol] -> Water [cytosol] + 2 proton [periplasm] + Nitrite [cytosol] + Ubiquinone-8 [cytosol]. Nitrate reductase (Ubiquinol-8), periplasmatic, no gene assigned.
- 5 proton + 3 Nicotinamide adenine dinucleotide - reduced + Nitrite -> 2 Water + 3 Nicotinamide adenine dinucleotide + Ammonium in the cytosol. nitrite Reductase (NADH) (EC 1.7.1.15), encoded by 766142.3.4063_50.peg or 766142.3.4064_51.peg.
- 5 proton + 3 Nicotinamide adenine dinucleotide phosphate - reduced + Nitrite -> 2 Water + 3 Nicotinamide adenine dinucleotide phosphate + Ammonium in the cytosol. Nitrite reductase (NADP) (EC 1.7.1.4), encoded by 766142.3.4063_50.peg or 766142.3.4064_51.peg.
- 6 Ferricytochrome c + 2 Water + Ammonium <-> 6 Ferrocytochrome C + 8 proton + Nitrite in the cytosol. Cytochrome c nitrite reductase (EC 1.7.2.2), encoded by SD15574_RS02015.
- Nitrate [periplasm] + Ubiquinol-8 [cytosol] -> Water [periplasm] + Nitrite [periplasm] + Ubiquinone-8 [cytosol]. Respiratory nitrate reductase, periplasmic (Ubiquinol), periplasmatic, no gene assigned.
- 2 proton [periplasm] + 3 Menaquinol 8 [cytosol] + Nitrite [periplasm] -> 2 Water [periplasm] + 3 Menaquinone 8 [cytosol] + Ammonium [periplasm]. Ammonia-forming cytochrome c nitrite reductase, periplasmic (Menaquinol), periplasmatic, no gene assigned.
- Hydrogen [cytosol] + 2 proton [cytosol] + Menaquinone 8 [cytosol] -> 2 proton [periplasm] + Menaquinol 8 [cytosol]. Hydrogenase (menaquinone8: 2 protons), periplasmatic, no gene assigned.
- 4 proton [cytosol] + Menaquinol 8 [cytosol] + 0.5 O2 [cytosol] -> Water [cytosol] + 4 proton [periplasm] + Menaquinone 8 [cytosol]. Cytochrome oxidase, proton pump (Menaquinol), periplasmatic, no gene assigned.
- proton + Menaquinone 8 + Nicotinamide adenine dinucleotide - reduced -> Menaquinol 8 + Nicotinamide adenine dinucleotide in the cytosol. NADH dehydrogenase (menaquinone-8 & 0 protons) (EC 1.6.5.3), encoded by SD15574_RS13880.
- 2 proton [cytosol] + Menaquinol 8 [cytosol] + 0.5 O2 [cytosol] -> Water [cytosol] + 2 proton [periplasm] + Menaquinone 8 [cytosol]. cytochrome oxidase bd (menaquinol-8: 2 protons), periplasmatic, no gene assigned.
- 0.0030965 10-Formyltetrahydrofolate + 0.0030965 2-Demethylmenaquinone 8 + 0.0030965 5-Methyltetrahydrofolate + 0.0030965 acyl carrier protein + 0.025011 Peptidoglycan polymer (n subunits) + 0.0030965 Adenosylcobalamin + 0.42793 L-alanine + 0.0030965 S-Adenosyl-L-methionine + 0.2467 L-arginine + 0.20083 L-asparagine + 0.20083 L-aspartate + 40.1102 ATP + 0.0030965 calcium(2+) + 0.0030965 Chloride + 0.010648 cardiolipin (tetraoctadecanoyl, n-C18:0) + 0.010648 cardiolipin (14-methyl-hexadecanoyl, anteiso-C17) + 0.010648 cardiolipin (15-methyl-hexadecanoyl, iso-C17) + 0.0030965 Coenzyme A + 0.0030965 Co2+ + 0.025011 core oligosaccharide lipid A + 0.084104 CTP + 0.0030965 Cu2+ + 0.076147 L-cysteine + 0.015764 dATP + 0.016277 dCTP + 0.016277 dGTP + DNA replication + 0.02504 dTDP-L-rhamnose + 0.015764 dTTP + 0.0030965 Flavin adenine dinucleotide oxidized + 0.0030965 Fe2+ + 0.0030965 Fe3+ + 0.21909 L-glutamine + 0.21909 L-glutamate + 0.50987 Glycine + 0.0030965 Reduced glutathione + 0.13541 GTP + 35.5403 Water + 0.079264 L-histidine + 0.2418 L-isoleucine + 0.0030965 potassium + 0.02504 KDO(2)-lipid IV(A) with laurate + 0.37539 L-leucine + 0.28544 L-lysine + 0.1278 L-methionine + 0.0030965 magnesium + 0.0030965 Mn2+ + 0.0030965 Menaquinone 8 + 0.0030965 Nicotinamide adenine dinucleotide + 0.0030965 Nicotinamide adenine dinucleotide phosphate + 0.010648 phosphatidylethanolamine (dioctadecanoyl, n-C18:0) + 0.010648 Phosphatidylethanolamine (14-methyl-hexadecanoyl, anteiso-C17) + 0.010648 Phosphatidylethanolamine (15-methyl-hexadecanoyl, iso-C17) + 0.010648 Phosphatidylglycerol (dioctadecanoyl, n-C18:0) + 0.010648 Phosphatidylglycerol (14-methyl-hexadecanoyl, anteiso-C17) + 0.010648 Phosphatidylglycerol (15-methyl-hexadecanoyl, iso-C17) + 0.15452 L-phenylalanine + 0.0030965 Protoheme + 0.18435 L-proline + Protein biosynthesis + 0.0030965 Putrescine + 0.0030965 Pyridoxal 5-phosphate + 0.0030965 Ubiquinone-8 + 0.0030965 Riboflavin + RNA transcription + 0.17946 L-serine + 0.0030965 Siroheme + 0.0030965 sulfate + 0.0030965 Spermidine + 0.0030965 5,6,7,8-Tetrahydrofolate + 0.0030965 Thiamine diphosphate + 0.21107 L-threonine + 0.047202 L-tryptophan + 0.12068 L-tyrosine + 0.025011 Undecaprenyl diphosphate + 0.090832 UTP + 0.35223 L-valine + 0.0030965 Zinc -> 0.025011 Peptidoglycan polymer (n-1 subunits) + 40 ADP + 0.0030965 apoprotein + Produced biomass + 0.0030965 Cobinamide + 0.0030965 5,6-Dimethylbenzimidazole + 40 proton + 39.9969 hydrogenphosphate + 0.4846 Diphosphate in the cytosol. bio1, no gene assigned.
- Dimethyl sulfoxide + Menaquinol 8 -> Dimethyl sulfide + Water + Menaquinone 8 in the cytosol. Dimethyl sulfoxide reductase (Menaquinol 8) (EC 1.8.5.3), encoded by SD15574_RS12485 and SD15574_RS12490 and unknown gene.
- Dimethyl sulfoxide [periplasm] + Menaquinol 8 [cytosol] -> Dimethyl sulfide [periplasm] + Water [periplasm] + Menaquinone 8 [cytosol]. Dimethyl sulfoxide reductase (Menaquinol), periplasmatic, no gene assigned.
- 2 proton [cytosol] + Menaquinol 8 [cytosol] + Nitrate [cytosol] -> Water [cytosol] + 2 proton [periplasm] + Menaquinone 8 [cytosol] + Nitrite [cytosol]. Nitrate reductase (Menaquinol-8), periplasmatic, no gene assigned.
- Menaquinol 8 [cytosol] + Nitrate [periplasm] -> Water [periplasm] + Menaquinone 8 [cytosol] + Nitrite [periplasm]. Respiratory nitrate reductase, periplasmic (Menaquinol), periplasmatic, no gene assigned.
- 2 proton [periplasm] + Nitrite [periplasm] + 3 Ubiquinol-8 [cytosol] -> 2 Water [periplasm] + Ammonium [periplasm] + 3 Ubiquinone-8 [cytosol]. Ammonia-forming cytochrome c nitrite reductase, periplasmic (Ubiquinol), periplasmatic, no gene assigned.
- proton + Menaquinol 8 + Trimethylamine N-oxide -> Water + Menaquinone 8 + trimethylamine in the cytosol. Trimethylamine N-oxide reductase (menaquinol 8) (EC 1.6.6.9), encoded by unknown gene and SD15574_RS12485 and SD15574_RS12490.
- proton [periplasm] + Menaquinol 8 [cytosol] + Trimethylamine N-oxide [periplasm] -> Water [periplasm] + Menaquinone 8 [cytosol] + trimethylamine [periplasm]. Trimethylamine N-oxide reductase menaquinol 8 (extracellular) irreversible, periplasmatic, no gene assigned.
- 2-Demethylmenaquinol 8 [cytosol] + proton [periplasm] + Trimethylamine N-oxide [periplasm] <-> 2-Demethylmenaquinone 8 [cytosol] + Water [periplasm] + trimethylamine [periplasm]. Trimethylamine N-oxide reductase demethylmenaquinol 8 (extracellular), periplasmatic, no gene assigned.
- 2-Demethylmenaquinone 8 + Hydrogen -> 2-Demethylmenaquinol 8 in the cytosol. Hydrogenase (Demethylmenaquinone-8: 2 protons) (EC 1.12.99.6), encoded by (SD15574_RS16635 or SD15574_RS08660) and (SD15574_RS16630 or SD15574_RS08645).
- 2-Demethylmenaquinol 8 + Dimethyl sulfoxide -> 2-Demethylmenaquinone 8 + Dimethyl sulfide + Water in the cytosol. Dimethyl sulfoxide reductase (Demethylmenaquinol 8) (EC 1.8.5.3), encoded by unknown gene and SD15574_RS12490 and SD15574_RS12485.
- 2-Demethylmenaquinone 8 + proton + Nicotinamide adenine dinucleotide - reduced -> 2-Demethylmenaquinol 8 + Nicotinamide adenine dinucleotide in the cytosol. NADH dehydrogenase (demethylmenaquinone-8 & 0 protons) (EC 1.6.5.3), encoded by SD15574_RS13880.
- 2-Demethylmenaquinol 8 [cytosol] + Dimethyl sulfoxide [periplasm] -> 2-Demethylmenaquinone 8 [cytosol] + Dimethyl sulfide [periplasm] + Water [periplasm]. Dimethyl sulfoxide reductase (2-demethylmenaquinone), periplasmatic, no gene assigned.
- 2-Demethylmenaquinol 8 + proton + Trimethylamine N-oxide -> 2-Demethylmenaquinone 8 + Water + trimethylamine in the cytosol. Trimethylamine N-oxide reductase (demethylmenaquinol 8) (EC 1.6.6.9), encoded by unknown gene and SD15574_RS12490 and SD15574_RS12485.